One subsystem of AGORA 1.03 Prevotella intermedia 17, a genome-scale metabolic model of Prevotella intermedia 17: 14 reactions and 16 genes.

1. Carbamoyl-Phosphate Synthase (Glutamine-Hydrolysing), EC 6.3.5.5
   2 ATP + L-glutamine + H2O + Bicarbonate → 2 ADP + Carbamoyl phosphate + L-glutamate(1-) + 2 H+ + phosphate  (cytosol)
   Genes: 246198.10.peg.1767 or 246198.10.peg.1768

2. aspartate carbamoyltransferase, EC 2.1.3.2
   L-aspartate(1-) + Carbamoyl phosphate → N-Carbamoyl-L-aspartate + H+ + phosphate  (cytosol)
   Genes: 246198.10.peg.83

3. Dihydroorotase, EC 3.5.2.3
   (S)-dihydroorotate + H2O ⇌ N-Carbamoyl-L-aspartate + H+  (cytosol)
   Genes: 246198.10.peg.149

4. CTP Synthase (Glutamine), EC 6.3.4.2
   ATP + L-glutamine + H2O + UTP → ADP + CTP + L-glutamate(1-) + 2 H+ + phosphate  (cytosol)
   Genes: 246198.10.peg.2225

5. dihydoorotic acid dehydrogenase (quinone8)
   (S)-dihydroorotate + Ubiquinone-8 → Orotate + Ubiquinol-8  (cytosol)
   Genes: 246198.10.peg.1602 or 246198.10.peg.1603

6. Orotidine-5-phosphate pyrophosphate phosphoribosyltransferase
   Orotate + 5-Phospho-alpha-D-ribose 1-diphosphate → Orotidine 5-phosphate + Diphosphate  (cytosol)
   Genes: 246198.10.peg.1052

7. Orotidine-5-Phosphate Decarboxylase, EC 4.1.1.23
   H+ + Orotidine 5-phosphate → CO2 + UMP  (cytosol)
   Genes: 246198.10.peg.2088

8. dihydroorotic acid (menaquinone-8)
   (S)-dihydroorotate + Menaquinone 8 → Menaquinol 8 + Orotate  (cytosol)
   Genes: 246198.10.peg.1602 or 246198.10.peg.1603

9. thymidine kinase GTPThymidine
   GTP + Thymidine → dTMP + GDP + H+  (cytosol)

10. Uridine Kinase (ATP:Uridine), EC 2.7.1.213, 2.7.1.48
   ATP + Uridine → ADP + H+ + UMP  (cytosol)
   Genes: g.26179.CDS.1146 or g.26179.CDS.1436

11. uridine kinase (GTP:Uridine), EC 2.7.1.48
   GTP + Uridine → GDP + H+ + UMP  (cytosol)
   Genes: g.26179.CDS.1146 or g.26179.CDS.1436

12. Urik3, EC 2.7.1.48
   ITP(3-) + Uridine → H+ + IDP(3-) + UMP  (cytosol)
   Genes: g.26179.CDS.1436 or g.26179.CDS.1146

13. uridine kinase (dTTP:Uridine)
   dTTP + Uridine → dTDP + H+ + UMP  (cytosol)

14. yUMP synthetase
   alpha-D-Ribose 5-phosphate + uracil ⇌ H2O + Pseudouridine 5-phosphate  (cytosol)
   Genes: ((g.26179.CDS.2270) and (g.26179.CDS.1220)) or ((g.26179.CDS.1118) and (g.26179.CDS.994) and (g.26179.CDS.1510))

Subsystem: Pyrimidine synthesis